One subsystem of iCW773 (xueliang20/MPECMM), a genome-scale metabolic model of Corynebacterium glutamicum ATCC 13032: 160 reactions and 2 genes.

1. Zinc exchange
   Zinc ⇌  (extracellular space)
   Genes: cg0041 or cg1447

Boundary reactions, extracellular space, leaves the system: meso-2,6-Diaminoheptanedioate; 3'-AMP; 3'-cmp; 3'-GMP; 3'-UMP; 4-Aminobutanoate; Acetate; Acetaldehyde; N-Acetyl-D-glucosamine; N-Acetyl-D-glucosamine 1-phosphate; N-Acetyl-D-mannosamine; O-Acetyl-L-serine; Adenine; Adenosine; 2-Oxoglutarate; L-Alanine; D-Alanyl-D-alanine; beta-Alanine; D-Alanine; AMP; L-Arginine; L-Asparagine; L-Aspartate; Cys-Gly; Citrate; CMP; Cu+; Hydrogen cyanide; L-Cysteine; Cytidine; Deoxyadenosine; dAMP; dCMP; Deoxycytidine; dGMP; Deoxyguanosine; Dihydroxyacetone; dIMP; Deoxyinosine; Dimethyl sulfide; Dimethyl sulfoxide; dTMP; dUMP; Deoxyuridine; Ethanolamine; Ethanol; D-Fructose 6-phosphate; Formate; D-Fructose; D-Fructuronate; Fumarate; D-Glucose 1-phosphate; sn-Glycero-3-phosphoethanolamine; Glycerophosphoglycerol; sn-Glycero-3-phospho-1-inositol; Glycerophosphoserine; D-Glucose 6-phosphate; alpha-D-Galactose 1-phosphate; D-Glucosamine; D-Glucosamine 6-phosphate; D-Gluconate; D-Glucuronate; D-Glucuronate 1-phosphate; L-Glutamine; L-Glutamate; Glycine; D-Glyceraldehyde; Glycerol; (R)-Glycerate; Glycerol 3-phosphate; GMP; Guanosine; Reduced glutathione; Guanine; H+; H2; Hydrogen sulfide; L-Histidine; L-Homoserine; Hypoxanthine; L-Isoleucine; IMP; Indole; myo-Inositol; Inosine; D-Lactate; L-Lactate; L-Leucine; L-Lysine; L-Malate; Maltose; D-Mannose; D-Mannose 6-phosphate; L-Methionine; D-Mannitol; Nitrous oxide; Nicotinate; NMN; Nitric oxide; Nitrite; Nitrate; Superoxide anion; Ornithine; Orotate; L-Phenylalanine; Protoheme; (R)-Pantothenate; Propionate (n-C3:0); Phosphonate; L-Proline; L-Prolinylglycine; Pyridoxal; Pyruvate; D-Ribose; D-Sorbitol; L-Serine; Shikimate; Sulfite; Succinate; Sucrose; Thiocyanate; L-Threonine; Thymidine; trimethylamine; Trimethylamine N-oxide; Trehalose; L-Tryptophan; Thiosulfate; L-Tyrosine; UDP-N-acetyl-D-glucosamine; UDPglucose; UDPgalactose; UDP-D-glucuronate; UMP; Uracil; Urea; Uridine; L-Valine; Xanthine; Xanthosine 5'-phosphate; Xanthosine; D-Xylose.

Boundary reactions, extracellular space, both ways: Calcium; CO2; Co2+; Cu2+; D-Glucose; H2O; potassium; magnesium; Mn2+; Sodium; Ammonium; nickel; O2; Phosphate; Sulfate.

Boundary reactions, extracellular space, enters the system: Fe2+; Fe3+.

Genes: cg0041, cg1447

Subsystem: Exchange